EMBL GEMs Lactobacillus oligofermentans DSM 15707 LMG 22743: Amino acids and related molecules
Organism: Lactobacillus oligofermentans DSM 15707 LMG 22743
8 reactions and 6 genes.
The model file names no subsystems; reactions are grouped by the subsystem or pathway that their identifiers have in BiGG, VMH, KEGG or MetaCyc, so a group may be only a fragment of its pathway.

reaction | equation | compartment | EC | gene rule | PMID
APATi: Tetrahydrodipicolinate acetyltransferase | Acetyl-CoA + H2O + 2,3,4,5-Tetrahydrodipicolinate => CoA + N Acetyl L 2 amino 6 oxopimelate | cytosol | 2.3.1.-, 2.3.1.89 | WP_057889407.1 | -
APTA1i: Acetyl L L diaminopimelate aminotransferase | L-Glutamate + N Acetyl L 2 amino 6 oxopimelate => 2-Oxoglutarate + N6 Acetyl LL 2 6 diaminopimelate | cytosol | - | WP_057889652.1 | -
ADPDA: N6 acetyl LL 2 6 diaminoheptanedioate amidohydrolase | H2O + N6 Acetyl LL 2 6 diaminopimelate <=> LL-2,6-Diaminoheptanedioate + Acetate | cytosol | - | WP_057889408.1 | -
TRPAS1: Tryptophanase  L cysteine | L-Cysteine + H2O => H+ + Hydrogen sulfide + Ammonium + Pyruvate | cytosol | 4.4.1.1, 4.4.1.28, 4.4.1.8 | WP_057889032.1 | -
METSR_R1: L methionine R oxide reductase  trdrd | Reduced thioredoxin + L methionine R oxide => H2O + L-Methionine + Oxidized thioredoxin | cytosol | - | WP_057890075.1 | -
METSR_R2: L methionine R oxide  H2O2 | Hydrogen peroxide + L-Methionine => H2O + L methionine R oxide | cytosol | - | WP_057890075.1 | -
METSR_S2: L methionine S oxide reductase  H2O2 | Hydrogen peroxide + L-Methionine => H2O + L Methionine S oxide | cytosol | - | WP_057890562.1 | -
METSR_S1: L methionine S oxide reductase  trdrd | Reduced thioredoxin + L Methionine S oxide => H2O + L-Methionine + Oxidized thioredoxin | cytosol | 1.8.4.13, 1.8.4.14 | WP_057890562.1 | -